AGORA2 Escherichia coli P0305260 12: Bile acid metabolism
Organism: Escherichia coli P0305260 12
3 reactions.

- Cholate + NAD+ ⇌ 3alpha,12alpha-Dihydroxy-7-oxo-5beta-cholanate + H+ + NADH in the cytosol. 7-alpha-hydroxysteroid dehydrogenase, no gene assigned.
- Cholate [periplasm] + NAD+ [cytosol] ⇌ 3alpha,12alpha-Dihydroxy-7-oxo-5beta-cholanate [periplasm] + H+ [cytosol] + NADH [cytosol]. 7-alpha hydroxysteroid dehydrogenase, NAD+ dependent, cholate specific, periplasmatic, no gene assigned.
- chenodeoxycholate [periplasm] + NAD+ [cytosol] ⇌ 7-Dehydrochenodeoxycholate [periplasm] + H+ [cytosol] + NADH [cytosol]. 7-alpha hydroxysteroid dehydrogenase, NAD+ dependent, chenodeoxycholate specific, periplasmatic, no gene assigned.